Glycine, serine and threonine metabolism in Latilactobacillus sakei subsp. sakei LS25
Subsystem of Lactobacillus sakei subsp. sakei LS25 (Tjmoutinho/Lactobacillus), a genome-scale metabolic model of Latilactobacillus sakei subsp. sakei LS25. It holds 11 reactions and 12 genes.
The model file names no subsystems; reactions are grouped by the subsystem or pathway that their identifiers have in BiGG, VMH, KEGG or MetaCyc, so a group may be only a fragment of its pathway.

- ATP + Glycerate <=> ADP + H+ + 3-Phosphoglycerate in the cytosol. ATP:(R)-glycerate 3-phosphotransferase (EC 2.7.1.31), encoded by 1285582_._4_._peg_._739.
- L-Threonine => NH3 + 2-Oxobutyrate in the cytosol. L-threonine ammonia-lyase (2-oxobutanoate-forming) (EC 4.3.1.19), encoded by 1285582_._4_._peg_._612.
- NADP + Choline <=> NADPH + H+ + Betaine aldehyde in the cytosol. rxn12191 (EC 1.1.1.-, 1.1.1.1), encoded by 1285582_._4_._peg_._1751 or 1285582_._4_._peg_._423 or 1285582_._4_._peg_._581 or 1285582_._4_._peg_._981.
- NAD + Choline <=> NADH + H+ + Betaine aldehyde in the cytosol. choline dehydrogenase (EC 1.1.1.1), encoded by 1285582_._4_._peg_._1751 or 1285582_._4_._peg_._423 or 1285582_._4_._peg_._581 or 1285582_._4_._peg_._981.
- NAD + L-Threonine <=> NADH + H+ + L-2-Amino-acetoacetate in the cytosol. L-Threonine:NAD+ oxidoreductase (EC 1.1.1.103), encoded by 1285582_._4_._peg_._548 or 1285582_._4_._peg_._548.
- Acetyl-CoA + Glycine <=> CoA + L-2-Amino-acetoacetate in the cytosol. Acetyl-CoA:glycine C-acetyltransferase (EC 2.3.1.29), encoded by 1285582_._4_._peg_._547.
- Homocysteine + BET => L-Methionine + Dimethylglycine in the cytosol. Trimethylaminoacetate:L-homosysteine S-methyltransferase (EC 2.1.1.5), no gene assigned.
- S-Adenosyl-homocysteine + H+ + Sarcosine => S-Adenosyl-L-methionine + Glycine in the cytosol. S-Adenosyl-L-methionine:glycine N-methyltransferase (EC 2.1.1.156, 2.1.1.162, 2.1.1.20), no gene assigned.
- H2O + Glycine + 5-10-Methylenetetrahydrofolate <=> L-Serine + Tetrahydrofolate in the cytosol. 5,10-Methylenetetrahydrofolate:glycine hydroxymethyltransferase (EC 2.1.2.1), encoded by 1285582_._4_._peg_._1201.
- L-Serine => NH3 + Pyruvate in the cytosol. L-serine ammonia-lyase (EC 4.2.1.13, 4.3.1.17, 4.3.1.19), encoded by 1285582_._4_._peg_._362 and 1285582_._4_._peg_._363.
- Tetrahydrofolate + S-Aminomethyldihydrolipoylprotein => NH3 + 5-10-Methylenetetrahydrofolate + Dihydrolipolprotein in the cytosol. S-aminomethyldihydrolipoylprotein:(6S)-tetrahydrofolate aminomethyltransferase (ammonia-forming) (EC 2.1.2.10), encoded by 1285582_._4_._peg_._682.

Genes: 1285582_._4_._peg_._362, 1285582_._4_._peg_._363, 1285582_._4_._peg_._739, 1285582_._4_._peg_._1201, 1285582_._4_._peg_._612, 1285582_._4_._peg_._1751, 1285582_._4_._peg_._423, 1285582_._4_._peg_._581, 1285582_._4_._peg_._981, 1285582_._4_._peg_._682, 1285582_._4_._peg_._548, 1285582_._4_._peg_._547